Phosphatidate phosphatase PPAPDC1B (gene PPAPDC1B, UniProt Q8NEB5, HMDBP07324, locus 8p11.23); also called Phosphatidic acid phosphatase type 2 domain-containing protein 1B (part 11 of 11)

Organism: Homo sapiens

Associated metabolites:
PA(i-15:0/18:1(9Z)-O(12,13)); PA(i-15:0/18:2(10E,12Z)+=O(9)); PA(i-15:0/18:2(9Z,11E)+=O(13)); PA(i-15:0/18:3(10,12,15)-OH(9)); PA(i-15:0/18:3(9,11,15)-OH(13)); PA(i-15:0/20:3(5Z,11Z,14Z)-O(8,9)); PA(i-15:0/20:3(5Z,8Z,11Z)-O(14R,15S)); PA(i-15:0/20:3(5Z,8Z,14Z)-O(11S,12R)); PA(i-15:0/20:3(6,8,11)-OH(5)); PA(i-15:0/20:3(8Z,11Z,14Z)-2OH(5,6)); PA(i-15:0/20:3(8Z,11Z,14Z)-O(5,6)); PA(i-15:0/20:4(5E,8Z,12Z,14Z)-OH(11R)); PA(i-15:0/20:4(5Z,7E,11Z,14Z)-OH(9)); PA(i-15:0/20:4(5Z,8Z,10E,14Z)-OH(12S)); PA(i-15:0/20:4(5Z,8Z,11Z,13E)+=O(15)); PA(i-15:0/20:4(5Z,8Z,11Z,13E)-OH(15S)); PA(i-15:0/20:4(5Z,8Z,11Z,14Z)-OH(16R)); PA(i-15:0/20:4(5Z,8Z,11Z,14Z)-OH(17)); PA(i-15:0/20:4(5Z,8Z,11Z,14Z)-OH(18R)); PA(i-15:0/20:4(5Z,8Z,11Z,14Z)-OH(19S)); PA(i-15:0/20:4(5Z,8Z,11Z,14Z)-OH(20)); PA(i-15:0/20:4(6E,8Z,11Z,13E)-2OH(5S,15S)); PA(i-15:0/20:4(6E,8Z,11Z,14Z)+=O(5)); PA(i-15:0/20:4(6E,8Z,11Z,14Z)-OH(5S)); PA(i-15:0/20:4(6Z,8E,10E,14Z)-2OH(5S,12R)); PA(i-15:0/20:4(7E,9E,11Z,13E)-3OH(5S,6R,15S)); PA(i-15:0/20:4(8Z,11Z,14Z,17Z)-2OH(5S,6R)); PA(i-15:0/20:5(5Z,8Z,10E,14Z,17Z)-OH(12)); PA(i-15:0/20:5(5Z,8Z,11Z,14Z,16E)-OH(18)); PA(i-15:0/20:5(5Z,8Z,11Z,14Z,16E)-OH(18R)); PA(i-15:0/20:5(6E,8Z,11Z,14Z,17Z)-OH(5)); PA(i-15:0/20:5(7Z,9Z,11E,13E,17Z)-3OH(5,6,15)); PA(i-15:0/22:5(4Z,7Z,10Z,13Z,19Z)-O(16,17)); PA(i-15:0/22:6(4Z,7Z,10Z,12E,16Z,19Z)-OH(14)); PA(i-15:0/22:6(4Z,7Z,10Z,13E,15E,19Z)-OH(17)); PA(i-15:0/22:6(4Z,7Z,11E,13Z,15E,19Z)-2OH(10S,17)); PA(i-15:0/22:6(4Z,8Z,10Z,13Z,16Z,19Z)-OH(7)); PA(i-15:0/22:6(5Z,7Z,10Z,13Z,16Z,19Z)-OH(4)); PA(i-15:0/22:6(5Z,8E,10Z,13Z,15E,19Z)-2OH(7S, 17S)); PA(i-15:0/5-iso PGF2VI); PA(i-15:0/6 keto-PGF1alpha); PA(i-15:0/LTE4); PA(i-15:0/PGD1); PA(i-15:0/PGD2); PA(i-15:0/PGE1); PA(i-15:0/PGE2); PA(i-15:0/PGF1alpha); PA(i-15:0/PGF2alpha); PA(i-15:0/PGJ2); PA(i-15:0/TXB2); PA(i-16:0/18:1(12Z)-2OH(9,10)); PA(i-16:0/18:1(12Z)-O(9S,10R)); PA(i-16:0/18:1(9Z)-O(12,13)); PA(i-16:0/18:2(10E,12Z)+=O(9)); PA(i-16:0/18:2(9Z,11E)+=O(13)); PA(i-16:0/18:3(10,12,15)-OH(9)); PA(i-16:0/18:3(9,11,15)-OH(13)); PA(i-16:0/20:3(5Z,11Z,14Z)-O(8,9)); PA(i-16:0/20:3(5Z,8Z,11Z)-O(14R,15S)); PA(i-16:0/20:3(5Z,8Z,14Z)-O(11S,12R)); PA(i-16:0/20:3(6,8,11)-OH(5)); PA(i-16:0/20:3(8Z,11Z,14Z)-2OH(5,6)); PA(i-16:0/20:3(8Z,11Z,14Z)-O(5,6)); PA(i-16:0/20:4(5E,8Z,12Z,14Z)-OH(11R)); PA(i-16:0/20:4(5Z,7E,11Z,14Z)-OH(9)); PA(i-16:0/20:4(5Z,8Z,10E,14Z)-OH(12S)); PA(i-16:0/20:4(5Z,8Z,11Z,13E)+=O(15)); PA(i-16:0/20:4(5Z,8Z,11Z,13E)-OH(15S)); PA(i-16:0/20:4(5Z,8Z,11Z,14Z)-OH(16R)); PA(i-16:0/20:4(5Z,8Z,11Z,14Z)-OH(17)); PA(i-16:0/20:4(5Z,8Z,11Z,14Z)-OH(18R)); PA(i-16:0/20:4(5Z,8Z,11Z,14Z)-OH(19S)); PA(i-16:0/20:4(5Z,8Z,11Z,14Z)-OH(20)); PA(i-16:0/20:4(6E,8Z,11Z,13E)-2OH(5S,15S)); PA(i-16:0/20:4(6E,8Z,11Z,14Z)+=O(5)); PA(i-16:0/20:4(6E,8Z,11Z,14Z)-OH(5S)); PA(i-16:0/20:4(6Z,8E,10E,14Z)-2OH(5S,12R)); PA(i-16:0/20:4(7E,9E,11Z,13E)-3OH(5S,6R,15S)); PA(i-16:0/20:4(8Z,11Z,14Z,17Z)-2OH(5S,6R)); PA(i-16:0/20:5(5Z,8Z,10E,14Z,17Z)-OH(12)); PA(i-16:0/20:5(5Z,8Z,11Z,14Z,16E)-OH(18)); PA(i-16:0/20:5(5Z,8Z,11Z,14Z,16E)-OH(18R)); PA(i-16:0/20:5(6E,8Z,11Z,14Z,17Z)-OH(5)); PA(i-16:0/20:5(7Z,9Z,11E,13E,17Z)-3OH(5,6,15)); PA(i-16:0/22:5(4Z,7Z,10Z,13Z,19Z)-O(16,17)); PA(i-16:0/22:6(4Z,7Z,10Z,12E,16Z,19Z)-OH(14)); PA(i-16:0/22:6(4Z,7Z,10Z,13E,15E,19Z)-OH(17)); PA(i-16:0/22:6(4Z,7Z,11E,13Z,15E,19Z)-2OH(10S,17)); PA(i-16:0/22:6(4Z,8Z,10Z,13Z,16Z,19Z)-OH(7)); PA(i-16:0/22:6(5Z,7Z,10Z,13Z,16Z,19Z)-OH(4)); PA(i-16:0/22:6(5Z,8E,10Z,13Z,15E,19Z)-2OH(7S, 17S)); PA(i-16:0/5-iso PGF2VI); PA(i-16:0/6 keto-PGF1alpha); PA(i-16:0/LTE4); PA(i-16:0/PGD1); PA(i-16:0/PGD2); PA(i-16:0/PGE1); PA(i-16:0/PGE2); PA(i-16:0/PGF1alpha); PA(i-16:0/PGF2alpha); PA(i-16:0/PGJ2); PA(i-16:0/TXB2); PA(i-17:0/18:1(12Z)-2OH(9,10)); PA(i-17:0/18:1(12Z)-O(9S,10R)); PA(i-17:0/18:1(9Z)-O(12,13)); PA(i-17:0/18:2(10E,12Z)+=O(9)); PA(i-17:0/18:2(9Z,11E)+=O(13)); PA(i-17:0/18:3(10,12,15)-OH(9)); PA(i-17:0/18:3(9,11,15)-OH(13)); PA(i-17:0/20:3(5Z,11Z,14Z)-O(8,9)); PA(i-17:0/20:3(5Z,8Z,11Z)-O(14R,15S)); PA(i-17:0/20:3(5Z,8Z,14Z)-O(11S,12R)); PA(i-17:0/20:3(6,8,11)-OH(5)); PA(i-17:0/20:3(8Z,11Z,14Z)-2OH(5,6)); PA(i-17:0/20:3(8Z,11Z,14Z)-O(5,6)); PA(i-17:0/20:4(5E,8Z,12Z,14Z)-OH(11R)); PA(i-17:0/20:4(5Z,7E,11Z,14Z)-OH(9)); PA(i-17:0/20:4(5Z,8Z,10E,14Z)-OH(12S)); PA(i-17:0/20:4(5Z,8Z,11Z,13E)+=O(15)); PA(i-17:0/20:4(5Z,8Z,11Z,13E)-OH(15S)); PA(i-17:0/20:4(5Z,8Z,11Z,14Z)-OH(16R)); PA(i-17:0/20:4(5Z,8Z,11Z,14Z)-OH(17)); PA(i-17:0/20:4(5Z,8Z,11Z,14Z)-OH(18R)); PA(i-17:0/20:4(5Z,8Z,11Z,14Z)-OH(19S)); PA(i-17:0/20:4(5Z,8Z,11Z,14Z)-OH(20)); PA(i-17:0/20:4(6E,8Z,11Z,13E)-2OH(5S,15S)); PA(i-17:0/20:4(6E,8Z,11Z,14Z)+=O(5)); PA(i-17:0/20:4(6E,8Z,11Z,14Z)-OH(5S)); PA(i-17:0/20:4(6Z,8E,10E,14Z)-2OH(5S,12R)); PA(i-17:0/20:4(7E,9E,11Z,13E)-3OH(5S,6R,15S)); PA(i-17:0/20:4(8Z,11Z,14Z,17Z)-2OH(5S,6R)); PA(i-17:0/20:5(5Z,8Z,10E,14Z,17Z)-OH(12)); PA(i-17:0/20:5(5Z,8Z,11Z,14Z,16E)-OH(18)); PA(i-17:0/20:5(5Z,8Z,11Z,14Z,16E)-OH(18R)); PA(i-17:0/20:5(6E,8Z,11Z,14Z,17Z)-OH(5)); PA(i-17:0/20:5(7Z,9Z,11E,13E,17Z)-3OH(5,6,15)); PA(i-17:0/22:5(4Z,7Z,10Z,13Z,19Z)-O(16,17)); PA(i-17:0/22:6(4Z,7Z,10Z,12E,16Z,19Z)-OH(14)); PA(i-17:0/22:6(4Z,7Z,10Z,13E,15E,19Z)-OH(17)); PA(i-17:0/22:6(4Z,7Z,11E,13Z,15E,19Z)-2OH(10S,17)); PA(i-17:0/22:6(5Z,7Z,10Z,13Z,16Z,19Z)-OH(4)); PA(i-17:0/22:6(5Z,8E,10Z,13Z,15E,19Z)-2OH(7S, 17S)); PA(i-17:0/5-iso PGF2VI); PA(i-17:0/6 keto-PGF1alpha); PA(i-17:0/LTE4); PA(i-17:0/PGD1); PA(i-17:0/PGD2); PA(i-17:0/PGE1); PA(i-17:0/PGE2); PA(i-17:0/PGF1alpha); PA(i-17:0/PGF2alpha); PA(i-17:0/PGJ2); PA(i-17:0/TXB2); PA(i-18:0/18:1(12Z)-2OH(9,10)); PA(i-18:0/18:1(12Z)-O(9S,10R)); PA(i-18:0/18:1(9Z)-O(12,13)); PA(i-18:0/18:2(10E,12Z)+=O(9)); PA(i-18:0/18:2(9Z,11E)+=O(13)); PA(i-18:0/18:3(10,12,15)-OH(9)); PA(i-18:0/18:3(9,11,15)-OH(13)); PA(i-18:0/20:3(5Z,11Z,14Z)-O(8,9)); PA(i-18:0/20:3(5Z,8Z,11Z)-O(14R,15S)); PA(i-18:0/20:3(5Z,8Z,14Z)-O(11S,12R)); PA(i-18:0/20:3(6,8,11)-OH(5)); PA(i-18:0/20:3(8Z,11Z,14Z)-2OH(5,6)); PA(i-18:0/20:3(8Z,11Z,14Z)-O(5,6)); PA(i-18:0/20:4(5E,8Z,12Z,14Z)-OH(11R)); PA(i-18:0/20:4(5Z,7E,11Z,14Z)-OH(9)); PA(i-18:0/20:4(5Z,8Z,10E,14Z)-OH(12S)); PA(i-18:0/20:4(5Z,8Z,11Z,13E)+=O(15)); PA(i-18:0/20:4(5Z,8Z,11Z,13E)-OH(15S)); PA(i-18:0/20:4(5Z,8Z,11Z,14Z)-OH(16R)); PA(i-18:0/20:4(5Z,8Z,11Z,14Z)-OH(17)); PA(i-18:0/20:4(5Z,8Z,11Z,14Z)-OH(18R)); PA(i-18:0/20:4(5Z,8Z,11Z,14Z)-OH(19S)); PA(i-18:0/20:4(5Z,8Z,11Z,14Z)-OH(20)); PA(i-18:0/20:4(6E,8Z,11Z,13E)-2OH(5S,15S)); PA(i-18:0/20:4(6E,8Z,11Z,14Z)+=O(5)); PA(i-18:0/20:4(6E,8Z,11Z,14Z)-OH(5S)); PA(i-18:0/20:4(6Z,8E,10E,14Z)-2OH(5S,12R)); PA(i-18:0/20:4(7E,9E,11Z,13E)-3OH(5S,6R,15S)); PA(i-18:0/20:4(8Z,11Z,14Z,17Z)-2OH(5S,6R)); PA(i-18:0/20:5(5Z,8Z,10E,14Z,17Z)-OH(12)); PA(i-18:0/20:5(5Z,8Z,11Z,14Z,16E)-OH(18)); PA(i-18:0/20:5(5Z,8Z,11Z,14Z,16E)-OH(18R)); PA(i-18:0/20:5(6E,8Z,11Z,14Z,17Z)-OH(5)); PA(i-18:0/20:5(7Z,9Z,11E,13E,17Z)-3OH(5,6,15)); PA(i-18:0/22:5(4Z,7Z,10Z,13Z,19Z)-O(16,17)); PA(i-18:0/22:6(4Z,7Z,10Z,12E,16Z,19Z)-OH(14)); PA(i-18:0/22:6(4Z,7Z,10Z,13E,15E,19Z)-OH(17)); PA(i-18:0/22:6(4Z,7Z,11E,13Z,15E,19Z)-2OH(10S,17)); PA(i-18:0/22:6(4Z,8Z,10Z,13Z,16Z,19Z)-OH(7)); PA(i-18:0/22:6(5Z,7Z,10Z,13Z,16Z,19Z)-OH(4)); PA(i-18:0/22:6(5Z,8E,10Z,13Z,15E,19Z)-2OH(7S, 17S)); PA(i-18:0/5-iso PGF2VI); PA(i-18:0/6 keto-PGF1alpha); PA(i-18:0/LTE4); PA(i-18:0/PGD1); PA(i-18:0/PGD2); PA(i-18:0/PGE1); PA(i-18:0/PGE2); PA(i-18:0/PGF1alpha); PA(i-18:0/PGF2alpha); PA(i-18:0/PGJ2); PA(i-18:0/TXB2); PA(i-19:0/18:1(12Z)-2OH(9,10)); PA(i-19:0/18:1(12Z)-O(9S,10R)); PA(i-19:0/18:1(9Z)-O(12,13)); PA(i-19:0/18:2(10E,12Z)+=O(9)); PA(i-19:0/18:2(9Z,11E)+=O(13)); PA(i-19:0/18:3(10,12,15)-OH(9)); PA(i-19:0/18:3(9,11,15)-OH(13)); PA(i-19:0/20:0); PA(i-19:0/20:3(5Z,11Z,14Z)-O(8,9)); PA(i-19:0/20:3(5Z,8Z,11Z)-O(14R,15S)); PA(i-19:0/20:3(5Z,8Z,14Z)-O(11S,12R)); PA(i-19:0/20:3(6,8,11)-OH(5)); PA(i-19:0/20:3(8Z,11Z,14Z)-2OH(5,6)); PA(i-19:0/20:3(8Z,11Z,14Z)-O(5,6)); PA(i-19:0/20:4(5E,8Z,12Z,14Z)-OH(11R)); PA(i-19:0/20:4(5Z,7E,11Z,14Z)-OH(9)); PA(i-19:0/20:4(5Z,8Z,10E,14Z)-OH(12S)); PA(i-19:0/20:4(5Z,8Z,11Z,13E)+=O(15)); PA(i-19:0/20:4(5Z,8Z,11Z,13E)-OH(15S)); PA(i-19:0/20:4(5Z,8Z,11Z,14Z)-OH(16R)); PA(i-19:0/20:4(5Z,8Z,11Z,14Z)-OH(17)); PA(i-19:0/20:4(5Z,8Z,11Z,14Z)-OH(18R)); PA(i-19:0/20:4(5Z,8Z,11Z,14Z)-OH(19S)); PA(i-19:0/20:4(5Z,8Z,11Z,14Z)-OH(20)); PA(i-19:0/20:4(6E,8Z,11Z,13E)-2OH(5S,15S)); PA(i-19:0/20:4(6E,8Z,11Z,14Z)+=O(5)); PA(i-19:0/20:4(6E,8Z,11Z,14Z)-OH(5S)); PA(i-19:0/20:4(6Z,8E,10E,14Z)-2OH(5S,12R)); PA(i-19:0/20:4(7E,9E,11Z,13E)-3OH(5S,6R,15S)); PA(i-19:0/20:4(8Z,11Z,14Z,17Z)-2OH(5S,6R)); PA(i-19:0/20:5(5Z,8Z,10E,14Z,17Z)-OH(12)); PA(i-19:0/20:5(5Z,8Z,11Z,14Z,16E)-OH(18)); PA(i-19:0/20:5(5Z,8Z,11Z,14Z,16E)-OH(18R)); PA(i-19:0/20:5(6E,8Z,11Z,14Z,17Z)-OH(5)); PA(i-19:0/20:5(7Z,9Z,11E,13E,17Z)-3OH(5,6,15)); PA(i-19:0/21:0); PA(i-19:0/22:0); PA(i-19:0/22:5(4Z,7Z,10Z,13Z,19Z)-O(16,17)); PA(i-19:0/22:6(4Z,7Z,10Z,12E,16Z,19Z)-OH(14)); PA(i-19:0/22:6(4Z,7Z,10Z,13E,15E,19Z)-OH(17)); PA(i-19:0/22:6(4Z,7Z,11E,13Z,15E,19Z)-2OH(10S,17)); PA(i-19:0/22:6(4Z,8Z,10Z,13Z,16Z,19Z)-OH(7)); PA(i-19:0/22:6(5Z,7Z,10Z,13Z,16Z,19Z)-OH(4)); PA(i-19:0/22:6(5Z,8E,10Z,13Z,15E,19Z)-2OH(7S, 17S)); PA(i-19:0/5-iso PGF2VI); PA(i-19:0/6 keto-PGF1alpha); PA(i-19:0/a-21:0); PA(i-19:0/a-25:0); PA(i-19:0/i-19:0); PA(i-19:0/i-20:0); PA(i-19:0/i-21:0); PA(i-19:0/i-22:0); PA(i-19:0/i-24:0); PA(i-19:0/LTE4); PA(i-19:0/PGD1); PA(i-19:0/PGD2); PA(i-19:0/PGE1); PA(i-19:0/PGE2); PA(i-19:0/PGF1alpha); PA(i-19:0/PGF2alpha); PA(i-19:0/PGJ2); PA(i-19:0/TXB2); PA(i-20:0/10:0); PA(i-20:0/12:0); PA(i-20:0/13:0); PA(i-20:0/14:0); PA(i-20:0/15:0); PA(i-20:0/16:0); PA(i-20:0/17:0); PA(i-20:0/18:0); PA(i-20:0/18:1(12Z)-2OH(9,10)); PA(i-20:0/18:1(12Z)-O(9S,10R)); PA(i-20:0/18:1(9Z)-O(12,13)); PA(i-20:0/18:2(10E,12Z)+=O(9)); PA(i-20:0/18:2(9Z,11E)+=O(13)); PA(i-20:0/18:3(10,12,15)-OH(9)); PA(i-20:0/18:3(9,11,15)-OH(13)); PA(i-20:0/19:0); PA(i-20:0/20:0); PA(i-20:0/20:3(5Z,11Z,14Z)-O(8,9)); PA(i-20:0/20:3(5Z,8Z,11Z)-O(14R,15S)); PA(i-20:0/20:3(5Z,8Z,14Z)-O(11S,12R)); PA(i-20:0/20:3(6,8,11)-OH(5)); PA(i-20:0/20:3(8Z,11Z,14Z)-2OH(5,6)); PA(i-20:0/20:3(8Z,11Z,14Z)-O(5,6)); PA(i-20:0/20:4(5E,8Z,12Z,14Z)-OH(11R)); PA(i-20:0/20:4(5Z,7E,11Z,14Z)-OH(9)); PA(i-20:0/20:4(5Z,8Z,10E,14Z)-OH(12S)); PA(i-20:0/20:4(5Z,8Z,11Z,13E)+=O(15)); PA(i-20:0/20:4(5Z,8Z,11Z,13E)-OH(15S)); PA(i-20:0/20:4(5Z,8Z,11Z,14Z)-OH(16R)); PA(i-20:0/20:4(5Z,8Z,11Z,14Z)-OH(17)); PA(i-20:0/20:4(5Z,8Z,11Z,14Z)-OH(18R)); PA(i-20:0/20:4(5Z,8Z,11Z,14Z)-OH(19S)); PA(i-20:0/20:4(5Z,8Z,11Z,14Z)-OH(20)); PA(i-20:0/20:4(6E,8Z,11Z,13E)-2OH(5S,15S)); PA(i-20:0/20:4(6E,8Z,11Z,14Z)+=O(5)); PA(i-20:0/20:4(6E,8Z,11Z,14Z)-OH(5S)); PA(i-20:0/20:4(6Z,8E,10E,14Z)-2OH(5S,12R)); PA(i-20:0/20:4(7E,9E,11Z,13E)-3OH(5S,6R,15S)); PA(i-20:0/20:4(8Z,11Z,14Z,17Z)-2OH(5S,6R)); PA(i-20:0/20:5(5Z,8Z,10E,14Z,17Z)-OH(12)); PA(i-20:0/20:5(5Z,8Z,11Z,14Z,16E)-OH(18)); PA(i-20:0/20:5(5Z,8Z,11Z,14Z,16E)-OH(18R)); PA(i-20:0/20:5(6E,8Z,11Z,14Z,17Z)-OH(5)); PA(i-20:0/20:5(7Z,9Z,11E,13E,17Z)-3OH(5,6,15)); PA(i-20:0/21:0); PA(i-20:0/22:0); PA(i-20:0/22:5(4Z,7Z,10Z,13Z,19Z)-O(16,17)); PA(i-20:0/22:6(4Z,7Z,10Z,12E,16Z,19Z)-OH(14)); PA(i-20:0/22:6(4Z,7Z,10Z,13E,15E,19Z)-OH(17)); PA(i-20:0/22:6(4Z,7Z,11E,13Z,15E,19Z)-2OH(10S,17)); PA(i-20:0/22:6(4Z,8Z,10Z,13Z,16Z,19Z)-OH(7)); PA(i-20:0/22:6(5Z,7Z,10Z,13Z,16Z,19Z)-OH(4)); PA(i-20:0/22:6(5Z,8E,10Z,13Z,15E,19Z)-2OH(7S, 17S)); PA(i-20:0/5-iso PGF2VI); PA(i-20:0/6 keto-PGF1alpha); PA(i-20:0/8:0); PA(i-20:0/a-13:0); PA(i-20:0/a-15:0); PA(i-20:0/a-17:0); PA(i-20:0/a-21:0); PA(i-20:0/a-25:0); PA(i-20:0/i-12:0); PA(i-20:0/i-13:0); PA(i-20:0/i-14:0); PA(i-20:0/i-15:0); PA(i-20:0/i-16:0); PA(i-20:0/i-17:0); PA(i-20:0/i-18:0); PA(i-20:0/i-19:0); PA(i-20:0/i-20:0); PA(i-20:0/i-21:0); PA(i-20:0/i-22:0); PA(i-20:0/i-24:0); PA(i-20:0/LTE4); PA(i-20:0/PGD1); PA(i-20:0/PGD2); PA(i-20:0/PGE1); PA(i-20:0/PGE2); PA(i-20:0/PGF1alpha); PA(i-20:0/PGF2alpha); PA(i-20:0/PGJ2); PA(i-20:0/TXB2); PA(i-21:0/10:0); PA(i-21:0/12:0); PA(i-21:0/13:0); PA(i-21:0/14:0); PA(i-21:0/15:0); PA(i-21:0/16:0); PA(i-21:0/17:0); PA(i-21:0/18:0); PA(i-21:0/18:1(12Z)-2OH(9,10)); PA(i-21:0/18:1(12Z)-O(9S,10R)); PA(i-21:0/18:1(9Z)-O(12,13)); PA(i-21:0/18:2(10E,12Z)+=O(9)); PA(i-21:0/18:2(9Z,11E)+=O(13)); PA(i-21:0/18:3(10,12,15)-OH(9)); PA(i-21:0/18:3(9,11,15)-OH(13)); PA(i-21:0/19:0); PA(i-21:0/20:0); PA(i-21:0/20:3(5Z,11Z,14Z)-O(8,9)); PA(i-21:0/20:3(5Z,8Z,11Z)-O(14R,15S)); PA(i-21:0/20:3(5Z,8Z,14Z)-O(11S,12R)); PA(i-21:0/20:3(6,8,11)-OH(5)); PA(i-21:0/20:3(8Z,11Z,14Z)-2OH(5,6)); PA(i-21:0/20:3(8Z,11Z,14Z)-O(5,6)); PA(i-21:0/20:4(5E,8Z,12Z,14Z)-OH(11R)); PA(i-21:0/20:4(5Z,7E,11Z,14Z)-OH(9)); PA(i-21:0/20:4(5Z,8Z,10E,14Z)-OH(12S)); PA(i-21:0/20:4(5Z,8Z,11Z,13E)+=O(15)); PA(i-21:0/20:4(5Z,8Z,11Z,13E)-OH(15S)); PA(i-21:0/20:4(5Z,8Z,11Z,14Z)-OH(16R)); PA(i-21:0/20:4(5Z,8Z,11Z,14Z)-OH(17)); PA(i-21:0/20:4(5Z,8Z,11Z,14Z)-OH(18R)); PA(i-21:0/20:4(5Z,8Z,11Z,14Z)-OH(19S)); PA(i-21:0/20:4(5Z,8Z,11Z,14Z)-OH(20)); PA(i-21:0/20:4(6E,8Z,11Z,13E)-2OH(5S,15S)); PA(i-21:0/20:4(6E,8Z,11Z,14Z)+=O(5)); PA(i-21:0/20:4(6E,8Z,11Z,14Z)-OH(5S)); PA(i-21:0/20:4(6Z,8E,10E,14Z)-2OH(5S,12R)); PA(i-21:0/20:4(7E,9E,11Z,13E)-3OH(5S,6R,15S)); PA(i-21:0/20:4(8Z,11Z,14Z,17Z)-2OH(5S,6R)); PA(i-21:0/20:5(5Z,8Z,10E,14Z,17Z)-OH(12)); PA(i-21:0/20:5(5Z,8Z,11Z,14Z,16E)-OH(18)); PA(i-21:0/20:5(5Z,8Z,11Z,14Z,16E)-OH(18R)); PA(i-21:0/20:5(6E,8Z,11Z,14Z,17Z)-OH(5)); PA(i-21:0/20:5(7Z,9Z,11E,13E,17Z)-3OH(5,6,15)); PA(i-21:0/21:0); PA(i-21:0/22:0); PA(i-21:0/22:5(4Z,7Z,10Z,13Z,19Z)-O(16,17)); PA(i-21:0/22:6(4Z,7Z,10Z,12E,16Z,19Z)-OH(14)); PA(i-21:0/22:6(4Z,7Z,10Z,13E,15E,19Z)-OH(17)); PA(i-21:0/22:6(4Z,7Z,11E,13Z,15E,19Z)-2OH(10S,17)); PA(i-21:0/22:6(4Z,8Z,10Z,13Z,16Z,19Z)-OH(7)); PA(i-21:0/22:6(5Z,7Z,10Z,13Z,16Z,19Z)-OH(4)); PA(i-21:0/22:6(5Z,8E,10Z,13Z,15E,19Z)-2OH(7S, 17S)); PA(i-21:0/5-iso PGF2VI); PA(i-21:0/6 keto-PGF1alpha)

Gene Ontology:
Biological process: phospholipid dephosphorylation
Cellular component: integral to membrane; cytoplasm; plasma membrane
Component: membrane; cell part
Function: catalytic activity
Molecular function: phosphatidate phosphatase activity

References:
PMID 15489334, PMID 17590538, PMID 16261160